One subsystem of AGORA2 Corynebacterium casei UCMA 3821, a genome-scale metabolic model of Corynebacterium casei UCMA 3821, version 2.01: 3 reactions and 4 genes.

1. Superoxide Dismutase, EC 1.15.1.1
   2 proton + 2 superoxide → Hydrogen peroxide + O2  (cytosol)
   Genes: CCAS_RS07045
   KEGG R00275; MetaNetX MNXR104498

2. hydrogen peroxide reductase (thioredoxin), EC 1.11.1.7
   Hydrogen peroxide + Reduced thioredoxin → 2 Water + Oxidized thioredoxin  (cytosol)
   Genes: CCAS_RS05120 or CCAS_RS05695
   MetaNetX MNXR84323

3. Hydrogen-Peroxide:Hydrogen-Peroxide Oxidoreductase Ec:1.11.1.6
   2 Hydrogen peroxide → 2 Water + O2  (cytosol)
   Genes: CCAS_RS01770
   MetaNetX MNXR1045

Genes: CCAS_RS07045, CCAS_RS05120, CCAS_RS05695, CCAS_RS01770

Subsystem: ROS detoxification